Ethylbenzene degradation in Vibrio furnissii (strain DSM 14383 / NCTC 11218)
Subsystem of Path2Models BMID000000141685, a genome-scale metabolic model of Vibrio furnissii (strain DSM 14383 / NCTC 11218). It holds 1 reaction and 2 genes.
The model assigns no subsystems; reactions are grouped by the KEGG pathway of their KEGG reaction, so a group may be only a fragment of its pathway. Arrows are two-way because the pipeline did not curate directions.

1. R05440 (MNXR16109_i), EC 1.14.12.-
   H(+) + NADH(2-) + ethylbenzene + dioxygen <-> cis-1,2-dihydro-3-ethylcatechol + NAD(+)  (intracellular)
   Genes: vfu_A01967 or vfu_A01969